One subsystem of 43997.0 (lanl/friendlyNets), a genome-scale metabolic model of Catonella morbi: 7 reactions and 8 genes.
The model file names no subsystems; reactions are grouped by the subsystem or pathway that their identifiers have in BiGG, VMH, KEGG or MetaCyc, so a group may be only a fragment of its pathway.

- L-Lysine + UDP-N-acetylmuramoyl-L-alanyl-D-glutamate + ATP -> UDP-N-acetylmuramoyl-L-alanyl-D-glutamyl-L-lysine + ADP + Phosphate + H+ in the cytosol. UDP-N-acetylmuramoyl-L-alanyl-D-glutamate:L-lysine gamma-ligase (ADP-forming) (EC 6.3.2.7), encoded by ESL02000.1.
- Ala-Ala + UDP-N-acetylmuramoyl-L-alanyl-gamma-D-glutamyl-L-lysine + ATP -> ADP + Phosphate + H+ + UDPMurAc(oyl-L-Ala-D-gamma-Glu-L-Lys-D-Ala-D-Ala) in the cytosol. UDP-N-acetylmuramoyl-L-alanyl-D-glutamyl-L-lysine:alanyl-D-alanine (EC 6.3.2.10), encoded by ESL02179.1 or ESL02178.1 or ESL02929.1 or ESL02180.1.
- Undecaprenylphosphate + UDPMurAc(oyl-L-Ala-D-gamma-Glu-L-Lys-D-Ala-D-Ala) <-> MurAc(oyl-L-Ala-D-gamma-Glu-L-Lys-D-Ala-D-Ala)-diphospho- undecaprenol + UMP in the cytosol. UDPMurAc(oyl-L-Ala-D-gamma-Glu-L-Lys-D-Ala-D-Ala):undecaprenyl-phosphate phospho-N-acetylmuramoyl-pentapeptide-transferase (EC 2.7.8.13), encoded by ESL02061.1.
- UDP-N-acetylmuramoyl-L-alanyl-D-glutamyl-6-carboxy-L-lysyl-D-alanyl- D-alanine + Undecaprenylphosphate <-> UMP + Undecaprenyl-diphospho-N-acetylmuramoyl-L-alanyl-D-glutamyl-meso-2-6-diaminopimeloyl-D-alanyl-D-alanine in the cytosol. UDP-N-acetylmuramoyl-L-alanyl-gamma-D-glutamyl-meso-2,6-diaminopimeloyl-D-alanyl-D-alanine:undecaprenyl-phosphate phospho-N-acetylmuramoyl-pentapeptide-transferase (EC 2.7.8.13), encoded by ESL02061.1.
- UDP-N-acetylglucosamine + Undecaprenyl-diphospho-N-acetylmuramoyl-L-alanyl-D-glutamyl-meso-2-6-diaminopimeloyl-D-alanyl-D-alanine <-> UDP + Undecaprenyl-diphospho-N-acetylmuramoyl--N-acetylglucosamine-L-ala-D-glu-meso-2-6-diaminopimeloyl-D-ala-D-ala in the cytosol. UDP-N-acetyl-D-glucosamine:undecaprenyl-diphospho-N-acetylmuramoyl-L-alanyl-gamma-D-glutamyl-meso-2,6-diaminopimeloyl-D-alanyl-D-alanine 4-beta-N-acetylglucosaminlytransferase (EC 2.4.1.227), encoded by ESL04132.1.
- UDP-N-acetylglucosamine + MurAc(oyl-L-Ala-D-gamma-Glu-L-Lys-D-Ala-D-Ala)-diphospho- undecaprenol <-> Undecaprenyl-diphospho-N-acetylmuramoyl-(N-acetylglucosamine)-L-alanyl-gamma-D-glutamyl-L-lysyl-D-alanyl-D-alanine + UDP in the cytosol. UDP-N-acetyl-D-glucosamine:N-acetyl-alpha-D-muramyl(oyl-L-Ala-gamma-D-Glu-L-Lys-D-Ala-D-Ala)-diphosphoundecaprenol 4-beta-N-acetylglucosaminlytransferase (EC 2.4.1.227), encoded by ESL04132.1.
- H2O + Bactoprenyl diphosphate -> Phosphate + 2 H+ + Undecaprenylphosphate in the cytosol. Undecaprenyl-diphosphate phosphohydrolase (EC 3.6.1.27), encoded by ESL02722.1.

Subsystem: Peptidoglycan biosynthesis